A KEGG organism pathway
Organism: Staphylococcus aureus subsp. aureus 55/2053 (Prokaryotes > Bacteria > Bacilli > Staphylococcus)
Genes are placed on KEGG's reference pathway by orthology. The organism may not use every step.

[Reaction sequence 1 (genes listed for only part of it)]
Step 1: L-Aspartate => 4-Phospho-L-aspartate. ATP + L-Aspartate <=> ADP + 4-Phospho-L-aspartate (R00480, EC 2.7.2.4). Catalysed by aspartate kinase: SAAG_02001, SAAG_02701.
Step 2: 4-Phospho-L-aspartate => L-Aspartate 4-semialdehyde. L-Aspartate 4-semialdehyde + Orthophosphate + NADP+ <=> 4-Phospho-L-aspartate + NADPH + H+ (R02291, EC 1.2.1.11). Catalysed by aspartate-semialdehyde dehydrogenase: SAAG_02002.
Step 3: L-Aspartate 4-semialdehyde => (2S,4S)-4-Hydroxy-2,3,4,5-tetrahydrodipicolinate. L-Aspartate 4-semialdehyde + Pyruvate <=> (2S,4S)-4-Hydroxy-2,3,4,5-tetrahydrodipicolinate + H2O (R10147, EC 4.3.3.7). Catalysed by 4-hydroxy-tetrahydrodipicolinate synthase: SAAG_02003.
Step 4: (2S,4S)-4-Hydroxy-2,3,4,5-tetrahydrodipicolinate => 2,3,4,5-Tetrahydrodipicolinate. 2,3,4,5-Tetrahydrodipicolinate + NAD+ + H2O <=> (2S,4S)-4-Hydroxy-2,3,4,5-tetrahydrodipicolinate + NADH + H+ (R04198, EC 1.17.1.8). Catalysed by 4-hydroxy-tetrahydrodipicolinate reductase: SAAG_02004. Alternatively: 2,3,4,5-Tetrahydrodipicolinate + NADP+ + H2O <=> (2S,4S)-4-Hydroxy-2,3,4,5-tetrahydrodipicolinate + NADPH + H+ (R04199, EC 1.17.1.8). Catalysed by 4-hydroxy-tetrahydrodipicolinate reductase: SAAG_02004.
Step 5: 2,3,4,5-Tetrahydrodipicolinate => N-Acetyl-L-2-amino-6-oxopimelate. 2,3,4,5-Tetrahydrodipicolinate + Acetyl-CoA + H2O <=> N-Acetyl-L-2-amino-6-oxopimelate + CoA (R04364, EC 2.3.1.89). Catalysed by tetrahydrodipicolinate N-acetyltransferase: SAAG_02005.
Step 6: N-Acetyl-L-2-amino-6-oxopimelate => N6-Acetyl-LL-2,6-diaminoheptanedioate. N6-Acetyl-LL-2,6-diaminoheptanedioate + 2-Oxoglutarate <=> N-Acetyl-L-2-amino-6-oxopimelate + L-Glutamate (R04467, EC 2.6.1.-). Catalysed by aminotransferase: SAAG_02161.
Step 7: N6-Acetyl-LL-2,6-diaminoheptanedioate <=> LL-2,6-Diaminoheptanedioate. Reaction R02733. No gene is listed for this step.
Step 8: LL-2,6-Diaminoheptanedioate <=> meso-2,6-Diaminoheptanedioate. Reaction R02735. No gene is listed for this step.
Step 9: meso-2,6-Diaminoheptanedioate => L-Lysine. meso-2,6-Diaminoheptanedioate <=> L-Lysine + CO2 (R00451, EC 4.1.1.20). Catalysed by diaminopimelate decarboxylase: SAAG_02008.

[Further reactions]
* N-Succinyl-LL-2,6-diaminoheptanedioate => LL-2,6-Diaminoheptanedioate. N-Succinyl-LL-2,6-diaminoheptanedioate + H2O <=> Succinate + LL-2,6-Diaminoheptanedioate (R02734, EC 3.5.1.18). Catalysed by succinyl-diaminopimelate desuccinylase: SAAG_01653, SAAG_02523.
* UDP-N-acetylmuramoyl-L-alanyl-gamma-D-glutamyl-meso-2,6-diaminopimelate => UDP-N-acetylmuramoyl-L-alanyl-D-glutamyl-6-carboxy-L-lysyl-D-alanyl-D-alanine. ATP + UDP-N-acetylmuramoyl-L-alanyl-gamma-D-glutamyl-meso-2,6-diaminopimelate + D-Alanyl-D-alanine <=> ADP + Orthophosphate + UDP-N-acetylmuramoyl-L-alanyl-D-glutamyl-6-carboxy-L-lysyl-D-alanyl-D-alanine (R04617, EC 6.3.2.10). Catalysed by UDP-N-acetylmuramoyl-tripeptide--D-alanyl-D-alanine ligase: SAAG_02295.
* L-Homoserine <=> L-Aspartate 4-semialdehyde. L-Homoserine + NAD+ <=> L-Aspartate 4-semialdehyde + NADH + H+ (R01773, EC 1.1.1.3). Catalysed by homoserine dehydrogenase: SAAG_01939.
* L-Homoserine <=> L-Aspartate 4-semialdehyde. L-Homoserine + NADP+ <=> L-Aspartate 4-semialdehyde + NADPH + H+ (R01775, EC 1.1.1.3). Catalysed by homoserine dehydrogenase: SAAG_01939.

The pathway described above: Lysine biosynthesis - Staphylococcus aureus subsp. aureus 55/2053
KEGG pathway saua00300
Class: Metabolism > Amino acid metabolism
